Pathway: Arginine and proline metabolism - Staphylococcus aureus subsp. aureus 11819-97 (CA-MRSA)
KEGG pathway suz00330
Organism: Staphylococcus aureus subsp. aureus 11819-97 (CA-MRSA) (Prokaryotes > Bacteria > Bacilli > Staphylococcus)
Projected from a reference pathway through KEGG orthologs, so not all of it need apply to this organism.
Class: Metabolism > Amino acid metabolism

Proline metabolism (module M00972, complete in this genome):
1. L-Ornithine <=> L-Glutamate 5-semialdehyde. L-Ornithine + 2-Oxoglutarate <=> L-Glutamate 5-semialdehyde + L-Glutamate (R00667, EC 2.6.1.13). Catalysed by ornithine--oxo-acid transaminase: MS7_0178, MS7_0912.
2. L-Glutamate 5-semialdehyde <=> (S)-1-Pyrroline-5-carboxylate. L-Glutamate 5-semialdehyde <=> (S)-1-Pyrroline-5-carboxylate + H2O (R03314). Non-enzymatic.
3. (S)-1-Pyrroline-5-carboxylate <=> L-Proline. L-Proline + NAD+ <=> (S)-1-Pyrroline-5-carboxylate + NADH + H+ (R01248, EC 1.5.1.2). Catalysed by pyrroline-5-carboxylate reductase: proC (MS7_1520). Alternatively: L-Proline + NADP+ <=> (S)-1-Pyrroline-5-carboxylate + NADPH + H+ (R01251, EC 1.5.1.2). Catalysed by pyrroline-5-carboxylate reductase: proC.
4. L-Proline => (S)-1-Pyrroline-5-carboxylate. L-Proline + Quinone <=> (S)-1-Pyrroline-5-carboxylate + Hydroquinone (R01253, EC 1.5.5.2). Catalysed by proline dehydrogenase: fadM (MS7_1770).

Further reactions:
  N4-Acetylaminobutanal => 4-Acetamidobutanoate. N4-Acetylaminobutanal + NAD+ + H2O <=> 4-Acetamidobutanoate + NADH + H+ (R05050, EC 1.2.1.3). Catalysed by aldehyde dehydrogenase (NAD+): aldA (MS7_0161), MS7_2138.
  L-Glutamate 5-semialdehyde => L-Glutamate. L-Glutamate 5-semialdehyde + NADP+ + H2O <=> L-Glutamate + NADPH + H+ (R13148, EC 1.2.1.88). Catalysed by 1-pyrroline-5-carboxylate dehydrogenase: pruA (MS7_2561).
  L-Arginine => L-Ornithine. L-Arginine + H2O <=> L-Ornithine + Urea (R00551, EC 3.5.3.1). Catalysed by arginase: rocF (MS7_2179).
  N(omega)-Hydroxyarginine => Nitric oxide. 2 N(omega)-Hydroxyarginine + Reduced flavodoxin + 2 Oxygen <=> 2 L-Citrulline + 2 Nitric oxide + Oxidized flavodoxin + 2 H2O (R11713, EC 1.14.14.47). Catalysed by nitric-oxide synthase, bacterial: nos (MS7_1949).
  L-Arginine => N(omega)-Hydroxyarginine. 2 L-Arginine + 2 Reduced flavodoxin + 2 Oxygen <=> 2 N(omega)-Hydroxyarginine + 2 Oxidized flavodoxin + 2 H2O (R11712, EC 1.14.14.47). Catalysed by nitric-oxide synthase, bacterial: nos.
  4-Aminobutyraldehyde => 4-Aminobutanoate. 4-Aminobutyraldehyde + NADP+ + H2O <=> 4-Aminobutanoate + NADPH + H+ (R01986, EC 1.2.1.3). Catalysed by aldehyde dehydrogenase (NAD+): aldA, MS7_2138.
  4-Aminobutyraldehyde => 4-Aminobutanoate. 4-Aminobutyraldehyde + NAD+ + H2O <=> 4-Aminobutanoate + NADH + H+ (R02549, EC 1.2.1.3). Catalysed by aldehyde dehydrogenase (NAD+): aldA, MS7_2138.
  L-Glutamate 5-semialdehyde => L-Glutamate. L-Glutamate 5-semialdehyde + NAD+ + H2O <=> L-Glutamate + NADH + H+ (R00245, EC 1.2.1.88). Catalysed by 1-pyrroline-5-carboxylate dehydrogenase: pruA.
  (S)-1-Pyrroline-5-carboxylate => L-Glutamate. (S)-1-Pyrroline-5-carboxylate + NAD+ + 2 H2O <=> L-Glutamate + NADH + H+ (R00707, EC 1.2.1.88). Catalysed by 1-pyrroline-5-carboxylate dehydrogenase: pruA.
  L-1-Pyrroline-3-hydroxy-5-carboxylate => Hydroxyproline. Hydroxyproline + NAD+ <=> L-1-Pyrroline-3-hydroxy-5-carboxylate + NADH + H+ (R03291, EC 1.5.1.2). Catalysed by pyrroline-5-carboxylate reductase: proC.
  L-1-Pyrroline-3-hydroxy-5-carboxylate => Hydroxyproline. Hydroxyproline + NADP+ <=> L-1-Pyrroline-3-hydroxy-5-carboxylate + NADPH + H+ (R03293, EC 1.5.1.2). Catalysed by pyrroline-5-carboxylate reductase: proC.
  L-4-Hydroxyglutamate semialdehyde => L-erythro-4-Hydroxyglutamate. L-erythro-4-Hydroxyglutamate + NADH + H+ <=> L-4-Hydroxyglutamate semialdehyde + NAD+ + H2O (R05051, EC 1.2.1.88). Catalysed by 1-pyrroline-5-carboxylate dehydrogenase: pruA.
  L-erythro-4-Hydroxyglutamate => (4R)-4-Hydroxy-2-oxoglutarate. D-Aspartate + (4R)-4-Hydroxy-2-oxoglutarate <=> Oxaloacetate + L-erythro-4-Hydroxyglutamate (R05053, EC 2.6.1.21). Catalysed by D-alanine transaminase: dat (MS7_1756).
  L-1-Pyrroline-3-hydroxy-5-carboxylate => L-erythro-4-Hydroxyglutamate. L-1-Pyrroline-3-hydroxy-5-carboxylate + NAD+ + 2 H2O <=> L-erythro-4-Hydroxyglutamate + NADH + H+ (R04444, EC 1.2.1.88). Catalysed by 1-pyrroline-5-carboxylate dehydrogenase: pruA.
  L-1-Pyrroline-3-hydroxy-5-carboxylate => L-erythro-4-Hydroxyglutamate. L-1-Pyrroline-3-hydroxy-5-carboxylate + NADP+ + 2 H2O <=> L-erythro-4-Hydroxyglutamate + NADPH + H+ (R04445, EC 1.2.1.88). Catalysed by 1-pyrroline-5-carboxylate dehydrogenase: pruA.

Compounds on the reference map, across all species:
Peptide; S-Adenosyl-L-methionine; Pyruvate; L-Glutamate; Glyoxylate; L-Arginine; L-Ornithine; Urea; Putrescine; L-Proline; Agmatine; Sarcosine; p-Coumaroyl-CoA; Creatine; Spermidine; 4-Aminobutanoate; Feruloyl-CoA; 5-Aminopentanoate; N-Carbamoylputrescine; L-Aspartate 4-semialdehyde; Nitric oxide; 4-Aminobutyraldehyde; Guanidinoacetate; Spermine; D-Proline; Creatinine; Homocarnosine; 1,3-Diaminopropane; 4-Guanidinobutanoate; N-Carbamoylsarcosine; 5-Amino-2-oxopentanoic acid; S-Adenosylmethioninamine; Hydroxyproline; L-Glutamate 5-semialdehyde; N-Acetyl-L-glutamate 5-semialdehyde; Nopaline; Phosphocreatine; N-Methylhydantoin; 4-Guanidinobutanal; N-Acetylputrescine; 4-Acetamidobutanoate; 4-Guanidinobutanamide; Phosphoguanidinoacetate; L-Glutamyl 5-phosphate; N2-Succinyl-L-arginine; Norspermidine; N2-Succinyl-L-ornithine; 1-Pyrroline-2-carboxylate; 5-Guanidino-2-oxopentanoate; (S)-1-Pyrroline-5-carboxylate; Octopine; L-1-Pyrroline-3-hydroxy-5-carboxylate; trans-3-Hydroxy-L-proline; N-Succinyl-L-glutamate; N-Succinyl-L-glutamate 5-semialdehyde; N(omega)-Hydroxyarginine; N4-Acetylaminobutanal; L-4-Hydroxyglutamate semialdehyde; L-Arginine phosphate; (4R)-4-Hydroxy-2-oxoglutarate; L-erythro-4-Hydroxyglutamate; Feruloylputrescine; gamma-L-Glutamylputrescine; gamma-Glutamyl-gamma-aminobutyraldehyde; 4-(L-gamma-Glutamylamino)butanoate; Carboxyspermidine; Carboxynorspermidine; p-Coumaroylputrescine; cis-3-Hydroxy-L-proline; N1-(3-Aminopropyl)agmatine; N1-[(S)-3-amino-3-carboxypropyl]agmatine

Modules complete in this genome:
  Proline degradation, proline => glutamate (M00970)
  Proline metabolism (M00972)

Related pathways:
  Citrate cycle (TCA cycle); Arginine biosynthesis; Alanine, aspartate and glutamate metabolism; Glycine, serine and threonine metabolism; Cysteine and methionine metabolism; Lysine degradation; beta-Alanine metabolism; D-Amino acid metabolism; Glutathione metabolism; Glyoxylate and dicarboxylate metabolism; Butanoate metabolism; Pantothenate and CoA biosynthesis
